iCHOv1 (SBRG/bigg_models_data): EXCHANGE
Organism: an organism or community that the file does not name
193 reactions and 3 genes.

1. Malonyl-CoA Decarboxylase cytoplasmic, EC 4.1.1.9
   proton + Malonyl-CoA -> CO2 + Acetyl-CoA  (cytosol)
   Genes: 100759191

2. transport of myristoyl carnitine into extra cellular space
   tetradecanoyl carnitine [cytosol] -> tetradecanoyl carnitine [extracellular space]

3. transport of lignocericyl coenzyme A from cytosol to peroxisome.
   H2O [cytosol] + ATP(4-) [cytosol] + tetracosanoyl-CoA(4-) [cytosol] -> proton [cytosol] + ADP(3-) [cytosol] + hydrogenphosphate [cytosol] + tetracosanoyl-CoA(4-) [peroxisome]

4. transport of 2-methylcrotonoyl-CoA into cytosol
   2-methylcrotonoyl-CoA(4-) [mitochondrion] <-> 2-methylcrotonoyl-CoA(4-) [cytosol]

5. production of tiglylcarnitine
   L-Carnitine + 2-methylcrotonoyl-CoA(4-) <-> Coenzyme A + tiglyl carnitine; (E)-2-methylbut-2-enoyl carnitin  (cytosol)

6. transport of tiglyl carnitine into the extra cellular fluid
   tiglyl carnitine; (E)-2-methylbut-2-enoyl carnitin [cytosol] -> tiglyl carnitine; (E)-2-methylbut-2-enoyl carnitin [extracellular space]

7. transport of (R)-3-hydroxybutanoyl-CoA into cytosol
   (R)-3-hydroxybutanoyl-CoA(4-) [mitochondrion] <-> (R)-3-hydroxybutanoyl-CoA(4-) [cytosol]

8. production of 3-hydroxybytyryl carnitinec
   L-Carnitine + (R)-3-hydroxybutanoyl-CoA(4-) <-> Coenzyme A + 3-hydroxy butyryl carnitine  (cytosol)

9. transport of 3-hydroxy butyryl carnitine into extra cellular space
   3-hydroxy butyryl carnitine [cytosol] -> 3-hydroxy butyryl carnitine [extracellular space]

10. transport of L-OH-Proline by the apical IMINO amino acid transporters in kidney and intestine
   2 Sodium (1+) [extracellular space] + trans-4-hydroxy-L-proline [extracellular space] + Chloride [extracellular space] -> 2 Sodium (1+) [cytosol] + trans-4-hydroxy-L-proline [cytosol] + Chloride [cytosol]

11. transport of L-Cysteine into the cell coupled with co-transport with Sodium and counter transport with proton by SNAT5 transporter.
   proton [cytosol] + Sodium (1+) [extracellular space] + L-cysteine [extracellular space] <-> proton [extracellular space] + Sodium (1+) [cytosol] + L-cysteine [cytosol]

12. transport of Glycine into the cell coupled with co-transport with Sodium and counter transport with proton by SNAT5 transporter.
   proton [cytosol] + Sodium (1+) [extracellular space] + Glycine [extracellular space] <-> Glycine [cytosol] + proton [extracellular space] + Sodium (1+) [cytosol]

13. hydrolysis of glycylproline in the small intestine for cellular uptake
   H2O + L-Prolinylglycine <-> L-proline + Glycine  (cytosol)

14. production of adipoyl carnitine
   L-Carnitine + Adipoyl-CoA; 5-Carboxypentanoyl-CoA <-> Coenzyme A + adipoyl carnitine; 5-Carboxypentanoyl carnitine  (peroxisome)

15. transport of adipoyl carnitine into cytosol
   adipoyl carnitine; 5-Carboxypentanoyl carnitine [peroxisome] <-> adipoyl carnitine; 5-Carboxypentanoyl carnitine [cytosol]

16. production of adipoylcarnitine
   L-Carnitine + Adipoyl-CoA; 5-Carboxypentanoyl-CoA <-> Coenzyme A + adipoyl carnitine; 5-Carboxypentanoyl carnitine  (cytosol)

17. transport of adipoyl carnitine into the extra cellular fluid
   adipoyl carnitine; 5-Carboxypentanoyl carnitine [cytosol] -> adipoyl carnitine; 5-Carboxypentanoyl carnitine [extracellular space]

18. thioesterification of adipoyl coA for release into cytosol
   H2O + Adipoyl-CoA; 5-Carboxypentanoyl-CoA -> proton + Coenzyme A + adipic acid; hexane-1,6-dioic acid  (peroxisome)

19. transport into cytosol (diffusion)
   adipic acid; hexane-1,6-dioic acid [peroxisome] <-> adipic acid; hexane-1,6-dioic acid [cytosol]

20. activation of adipic acid for formation of adipoyl carnitine
   Coenzyme A + ATP(4-) + adipic acid; hexane-1,6-dioic acid -> AMP(2-) + Diphosphate(3-) + Adipoyl-CoA; 5-Carboxypentanoyl-CoA  (cytosol)

21. transport of Alanylalanine by the apical PEPT1 amino acid transporters across the brush border cells of the enterocytes of the intestine and renal cells
   proton [extracellular space] + D-Alanyl-D-alanine [extracellular space] -> proton [cytosol] + D-Alanyl-D-alanine [cytosol]

22. Hydrolysis of Alanylalanine
   H2O + D-Alanyl-D-alanine -> 2 L-alanine  (cytosol)

23. transport of L-Cystine into the cell in exchange for L-Alanine by b0,+AT transporter at the apical surfaces of the membranes of small intestine and renal cells.
   L-alanine [cytosol] + L-cystine [extracellular space] -> L-alanine [extracellular space] + L-cystine [cytosol]

24. transport of L-Alanine into the intestinal cells by ATB0 transporter
   2 Sodium (1+) [extracellular space] + L-alanine [extracellular space] + Chloride [extracellular space] -> 2 Sodium (1+) [cytosol] + L-alanine [cytosol] + Chloride [cytosol]

25. transport of L-Ornithine into the cell in exchange for L-Alanine by b0,+AT transporter at the apical surfaces of the membranes of small intestine and renal cells.
   L-alanine [cytosol] + Ornithine [extracellular space] -> L-alanine [extracellular space] + Ornithine [cytosol]

26. transport of Alanine by y+LAT1 or y+LAT2 with co-transporter of h in small intestine and kidney
   proton [extracellular space] + L-alanine [extracellular space] + L-argininium(1+) [cytosol] -> proton [cytosol] + L-alanine [cytosol] + L-argininium(1+) [extracellular space]

27. transport of L-Arginine into the intestinal cells by ATB0 transporter
   2 Sodium (1+) [extracellular space] + L-argininium(1+) [extracellular space] + Chloride [extracellular space] -> 2 Sodium (1+) [cytosol] + L-argininium(1+) [cytosol] + Chloride [cytosol]

28. transport of Glutamine by y+LAT1 or y+LAT2 with co-transporter of h in small intestine and kidney
   proton [extracellular space] + L-glutamine [extracellular space] + L-argininium(1+) [cytosol] -> proton [cytosol] + L-glutamine [cytosol] + L-argininium(1+) [extracellular space]

29. Transport of L-Histidine by y+LAT1 or y+LAT2 transporters in small intestine and kidney
   Sodium (1+) [extracellular space] + L-argininium(1+) [cytosol] + L-histidine [extracellular space] -> Sodium (1+) [cytosol] + L-argininium(1+) [extracellular space] + L-histidine [cytosol]

30. Transport of Histidine by y+LAT1 or y+LAT2 with co-transporter of h in small intestine and kidney
   proton [extracellular space] + L-argininium(1+) [cytosol] + L-histidine [extracellular space] -> proton [cytosol] + L-argininium(1+) [extracellular space] + L-histidine [cytosol]

31. transport of Leucine by y+LAT1 or y+LAT2 with co-transporter of h in small intestine and kidney
   proton [extracellular space] + L-argininium(1+) [cytosol] + L-leucine [extracellular space] -> proton [cytosol] + L-argininium(1+) [extracellular space] + L-leucine [cytosol]

32. transport of 3,4-Dihydroxy-L-phenylalanine by LAT1 in association with 4F2hc, across the apical surface of the memebranes.
   L-leucine [cytosol] + L-dopa [extracellular space] -> L-leucine [extracellular space] + L-dopa [cytosol]

33. Transport of L-Leucine into the intestinal cells by ATB0 transporter
   2 Sodium (1+) [extracellular space] + Chloride [extracellular space] + L-leucine [extracellular space] -> 2 Sodium (1+) [cytosol] + Chloride [cytosol] + L-leucine [cytosol]

34. transport of L-Cystine into the cell in exchange for L-Leucine by b0,+AT transporter at the apical surfaces of the membranes of small intestine and renal cells.
   L-cystine [extracellular space] + L-leucine [cytosol] -> L-cystine [cytosol] + L-leucine [extracellular space]

35. hydrolysis of Leucylleucine in the small intestine for cellular uptake, EC 3.4.13
   H2O + Leucylleucine <-> 2 L-leucine  (cytosol)

36. transport of L-Ornithine into the cell in exchange for L-Leucine by b0,+AT transporter at the apical surfaces of the membranes of small intestine and renal cells.
   L-leucine [cytosol] + Ornithine [extracellular space] -> L-leucine [extracellular space] + Ornithine [cytosol]

37. transport of Methionine by y+LAT1 or y+LAT2 with co-transporter of h in small intestine and kidney
   proton [extracellular space] + L-argininium(1+) [cytosol] + L-methionine [extracellular space] -> proton [cytosol] + L-methionine [cytosol] + L-argininium(1+) [extracellular space]

38. transport of Phenylalanine by y+LAT1 or y+LAT2 with co-transporter of h in small intestine and kidney
   proton [extracellular space] + L-argininium(1+) [cytosol] + L-phenylalanine [extracellular space] -> proton [cytosol] + L-phenylalanine [cytosol] + L-argininium(1+) [extracellular space]

39. Uptake of arachidate by the enterocytes
   Coenzyme A [cytosol] + ATP(4-) [cytosol] + arachidate [extracellular space] -> AMP(2-) [cytosol] + Diphosphate(3-) [cytosol] + arachidyl coenzyme A [cytosol]

40. transport of L-Ascorbate by SVCT1 or SVCT2 transporter
   H2O [cytosol] + ATP(4-) [cytosol] + 2 Sodium (1+) [extracellular space] + L-ascorbate [extracellular space] -> proton [cytosol] + ADP(3-) [cytosol] + hydrogenphosphate [cytosol] + 2 Sodium (1+) [cytosol] + L-ascorbate [cytosol]

41. transport of L-Asparagine into the intestinal cells by ATB0 transporter
   2 Sodium (1+) [extracellular space] + L-asparagine [extracellular space] + Chloride [extracellular space] -> 2 Sodium (1+) [cytosol] + L-asparagine [cytosol] + Chloride [cytosol]

42. transport of beta alanine into the intestinal cells by beta transport system
   2 Sodium (1+) [extracellular space] + Chloride [extracellular space] + beta-alanine [extracellular space] -> 2 Sodium (1+) [cytosol] + Chloride [cytosol] + beta-alanine [cytosol]

43. transport of beta alanine by PAT1 in renal and intestinal cells
   proton [extracellular space] + beta-alanine [extracellular space] -> proton [cytosol] + beta-alanine [cytosol]

44. binding of betaglucans with glycocholate in the intestinal lumen, reducing serum cholsterol levels.
   glycocholic acid + beta-glucans -> beta glucan-glycocholate complex  (extracellular space)

45. binding of betaglucans with taurocholate in the intestinal lumen, reducing serum cholsterol levels.
   taurocholic acid + beta-glucans -> beta glucan-taurocholic acid complex  (extracellular space)

46. binding of betaglucans with taurodeoxycholate in the intestinal lumen, reducing serum cholsterol levels.
   beta-glucans + taurodeoxycholate -> beta glucan-taurodeoxycholic acid complex  (extracellular space)

47. release of biotin across the basolatral membrane
   Biotin [cytosol] -> Biotin [extracellular space]

48. transport of acetylcarnitine from peroxisomes to cytosol
   O-acetylcarnitine [peroxisome] <-> O-acetylcarnitine [cytosol]

49. production of propionylcarnitine
   Propanoyl-CoA + L-Carnitine <-> Coenzyme A + propionyl-carnitine  (cytosol)

50. production of butyrylcarnitine
   L-Carnitine + Butanoyl-CoA <-> Coenzyme A + butyryl carnitine  (cytosol)

51. transport of butyryl carnitine into the extra cellular space
   butyryl carnitine [cytosol] -> butyryl carnitine [extracellular space]

52. transport of bytyrylcarnitine into mitochondrial matrix
   butyryl carnitine [cytosol] -> butyryl carnitine [mitochondrion]

53. transport of butyryl carnitine in the mitochondrial matrix for final hydrolysis
   Coenzyme A + butyryl carnitine -> L-Carnitine + Butanoyl-CoA  (mitochondrion)
   Genes: 100766757

54. production of octanoylcarnitine
   L-Carnitine + Octanoyl-CoA (n-C8:0CoA) <-> Coenzyme A + octanoyl carnitine  (cytosol)

55. transport of octanoyl carnitine into the extra cellular space
   octanoyl carnitine [cytosol] -> octanoyl carnitine [extracellular space]

56. transport of dimethylnonanoylcarnitine from peroxisomes to cytosol
   4,8-dimethylnonanoyl carnitine [peroxisome] -> 4,8-dimethylnonanoyl carnitine [cytosol]

57. Transport of L-Carnosine by hPT3 or hPT4 peptide transporter.
   carnosine [lysosome] -> carnosine [cytosol]

58. transport of L-Carnosine by the apical PEPT1 amino acid transporters across the brush border cells of the enterocytes of the intestine and renal cells
   proton [extracellular space] + carnosine [extracellular space] -> proton [cytosol] + carnosine [cytosol]

59. release of B12 by simple diffusion
   adenosylcobalamin [cytosol] <-> adenosylcobalamin [extracellular space]

60. CHOLESTTDe vesicular transport
   cholesterol [cytosol] <-> cholesterol [extracellular space]

61. transport of L-Cysteine into the intestinal cells by ATB0 transporter
   2 Sodium (1+) [extracellular space] + L-cysteine [extracellular space] + Chloride [extracellular space] -> 2 Sodium (1+) [cytosol] + L-cysteine [cytosol] + Chloride [cytosol]

62. transport of Decanoate (n-C10:0) into the cell by diffusion
   Decanoate (n-C10:0) [extracellular space] <-> Decanoate (n-C10:0) [cytosol]

63. transport of Decanoate (n-C10:0) into the E.R. by diffusion
   Decanoate (n-C10:0) [cytosol] <-> Decanoate (n-C10:0) [endoplasmic reticulum]

64. fatty acid omega oxidation(MC10-->w-OHMC10)er
   proton + NADPH(-4) + O2 + Decanoate (n-C10:0) -> H2O + NADP(-3) + w-hydroxydecanoicacid  (endoplasmic reticulum)

65. transport of w-hydroxydecanoic acid by diffusion
   w-hydroxydecanoicacid [endoplasmic reticulum] <-> w-hydroxydecanoicacid [cytosol]

66. fatty acid omega oxidation(w-OHMC10-->DC10)c
   2 NAD(1-) + H2O + w-hydroxydecanoicacid -> 3 proton + 2 NADH(2-) + sebacicacid  (cytosol)

67. activation of sebacic acidd
   Coenzyme A + ATP(4-) + sebacicacid -> AMP(2-) + Diphosphate(3-) + sebacoylcoa  (cytosol)

68. production of sebacoylcarnitine
   L-Carnitine + sebacoylcoa <-> Coenzyme A + sebacoyl carnitine; decanedioyl carnitin  (cytosol)

69. transport of sebacoyl carnitine into cytosol
   sebacoyl carnitine; decanedioyl carnitin [peroxisome] <-> sebacoyl carnitine; decanedioyl carnitin [cytosol]

70. transport of sebacoyl carnitine into extra cellular space
   sebacoyl carnitine; decanedioyl carnitin [cytosol] -> sebacoyl carnitine; decanedioyl carnitin [extracellular space]

71. transport of sebacic acid into cytosol (diffusion)
   sebacicacid [peroxisome] <-> sebacicacid [cytosol]

72. transport of docosapentenoylcoa into peroxisomes.
   H2O [cytosol] + ATP(4-) [cytosol] + docosa-4,7,10,13,16-pentaenoyl coenzyme A [cytosol] -> proton [cytosol] + ADP(3-) [cytosol] + hydrogenphosphate [cytosol] + docosa-4,7,10,13,16-pentaenoyl coenzyme A [peroxisome]

73. uptake of docosanoic acid by cells by diffusion
   Behenate, Docosanoate [extracellular space] <-> Behenate, Docosanoate [cytosol]

74. activation of docosanoic acid for transport
   Coenzyme A + ATP(4-) + Behenate, Docosanoate -> AMP(2-) + Diphosphate(3-) + docosanoyl-CoA  (cytosol)

75. transport of behenoylcoa into peroxisomes
   H2O [cytosol] + ATP(4-) [cytosol] + docosanoyl-CoA [cytosol] -> proton [cytosol] + ADP(3-) [cytosol] + hydrogenphosphate [cytosol] + docosanoyl-CoA [peroxisome]

76. folate uptake into the enterocytes
   proton [extracellular space] + Folate [extracellular space] -> proton [cytosol] + Folate [cytosol]
   Genes: 100757832

77. transport of D-Galactose from extracellular space to cytosol of mucosal cells in small intestine
   H2O [cytosol] + ATP(4-) [cytosol] + 2 Sodium (1+) [extracellular space] + D-Galactose [extracellular space] -> proton [cytosol] + ADP(3-) [cytosol] + hydrogenphosphate [cytosol] + 2 Sodium (1+) [cytosol] + D-Galactose [cytosol]

78. transport of D-glucose from extracellular space to cytosol of mucosal cells in small intestine
   H2O [cytosol] + ATP(4-) [cytosol] + 2 Sodium (1+) [extracellular space] + D-glucose [extracellular space] -> proton [cytosol] + ADP(3-) [cytosol] + hydrogenphosphate [cytosol] + 2 Sodium (1+) [cytosol] + D-glucose [cytosol]

79. Transport of L-Glutamine into the intestinal cells by ATB0 transporter
   2 Sodium (1+) [extracellular space] + L-glutamine [extracellular space] + Chloride [extracellular space] -> 2 Sodium (1+) [cytosol] + L-glutamine [cytosol] + Chloride [cytosol]

80. transport of Glycyl-glycine by the apical PEPT1 amino acid transporters across the brush border cells of the enterocytes of the intestine and renal cells
   Glycyl-glycine [extracellular space] -> Glycyl-glycine [cytosol]

81. hydrolysis of glycylycine for uptake
   H2O + Glycyl-glycine -> 2 Glycine  (cytosol)

82. transport of Glycylleucine by the apical PEPT1 amino acid transporters across the brush border cells of the enterocytes of the intestine and renal cells
   proton [extracellular space] + Glycylleucine [extracellular space] -> proton [cytosol] + Glycylleucine [cytosol]

83. hydrolysis of Glycylleucine in the small intestine for cellular uptake, EC 3.4.11.2
   H2O + Glycylleucine -> Glycine + L-leucine  (cytosol)

84. transport of Glycylphenylalanine by the apical PEPT1 amino acid transporters across the brush border cells of the enterocytes of the intestine and renal cells
   proton [extracellular space] + Glycylphenylalanine [extracellular space] -> proton [cytosol] + Glycylphenylalanine [cytosol]

85. transport of Glycylproline by the apical PEPT1 amino acid transporters across the brush border cells of the enterocytes of the intestine and renal cells
   proton [extracellular space] + Glycylproline [extracellular space] -> proton [cytosol] + Glycylproline [cytosol]

86. hydrolysis of Prolylglycine in the small intestine for cellular uptake, EC 3.4.13.18
   H2O + Glycylproline -> L-proline + Glycine  (cytosol)

87. Transport of Glycylsarcosine by the apical PEPT1 amino acid transporters across the brush border cells of the enterocytes of the intestine, renal cells and brain.
   proton [extracellular space] + Glycylsarcosine [extracellular space] -> proton [cytosol] + Glycylsarcosine [cytosol]

88. Hydrolysis of glycylsarcosine for uptake
   H2O + Glycylsarcosine -> Glycine + Sarcosine  (cytosol)

89. binding of guar gums with deoxyxholic acid in the intestinal lumen, reducing serum cholsterol levels.
   deoxycholate + gums -> guar gum-deoxyxholic acid complex  (extracellular space)

90. Binding of guar gums with glycocholate in the intestinal lumen, reducing serum cholsterol levels.
   glycocholic acid + gums -> guar gum-glycocholate complex  (extracellular space)

91. Binding of guar gums with taurocholate in the intestinal lumen, reducing serum cholsterol levels.
   taurocholic acid + gums -> guar gum-taurocholic acid complex  (extracellular space)

92. transport of (S)-3-Hydroxydecanoyl-CoA from mitochondria into the cytosol
   (S)-3-hydroxydecanoyl-CoA(4-) [mitochondrion] <-> (S)-3-hydroxydecanoyl-CoA(4-) [cytosol]

93. production of 3-OHdecanoylcarnitinec
   L-Carnitine + (S)-3-hydroxydecanoyl-CoA(4-) <-> Coenzyme A + 3-hydroxydecanoylcarnitine  (cytosol)

94. transport of 3-hydroxydecanoyl carnitine into extra cellular space
   3-hydroxydecanoylcarnitine [cytosol] -> 3-hydroxydecanoylcarnitine [extracellular space]

95. transport of (S)-3-Hydroxydodecanoyl-CoA from mitochondria into the cytosol
   (S)-3-Hydroxydodecanoyl-CoA(4-) [mitochondrion] <-> (S)-3-Hydroxydodecanoyl-CoA(4-) [cytosol]

96. production of 3-OHdodecanoylcarnitinec
   L-Carnitine + (S)-3-Hydroxydodecanoyl-CoA(4-) <-> Coenzyme A + 3-hydroxydodecanoylcarnitine  (cytosol)

97. transport of 3-hydroxydodecanoyl carnitine into extra cellular space
   3-hydroxydodecanoylcarnitine [cytosol] -> 3-hydroxydodecanoylcarnitine [extracellular space]

98. transport of 3-hydroxyhexadecanoylcoa from mitochondria into the cytosol
   3-hydroxyhexadecanoylcoa [mitochondrion] <-> 3-hydroxyhexadecanoylcoa [cytosol]

99. production of 3-hydroxyhexadecanoylcarnitinec
   L-Carnitine + 3-hydroxyhexadecanoylcoa <-> Coenzyme A + 3-hydroxyhexadecanoylcarnitine  (cytosol)

100. transport of 3-hydroxyhexadecanoyl carnitine into extra cellular space
   3-hydroxyhexadecanoylcarnitine [cytosol] -> 3-hydroxyhexadecanoylcarnitine [extracellular space]

101. Transport of L-Histidine by hPT3 or hPT4 peptide transporters.
   proton [lysosome] + L-histidine [lysosome] -> proton [cytosol] + L-histidine [cytosol]

102. transport of 5-HPETE into the enterocytes
   2 5(S)-HPETE(1-) [cytosol] <-> 2 5(S)-HPETE(1-) [endoplasmic reticulum]

103. transport of (S)-3-Hydroxytetradecanoyl-CoA from mitochondria into the cytosol
   (S)-3-Hydroxytetradecanoyl-CoA(4-) [mitochondrion] <-> (S)-3-Hydroxytetradecanoyl-CoA(4-) [cytosol]

104. production of 3-hydroxytetradecanoylcarnitine
   L-Carnitine + (S)-3-Hydroxytetradecanoyl-CoA(4-) <-> Coenzyme A + 3-hydroxy-tetradecanoyl carnitine  (cytosol)

105. transport of 3-hydroxy-tetradecanoyl carnitine into extra cellular space
   3-hydroxy-tetradecanoyl carnitine [cytosol] -> 3-hydroxy-tetradecanoyl carnitine [extracellular space]

106. Transport of L-Isoleucine into the intestinal cells by ATB0 transporter
   2 Sodium (1+) [extracellular space] + Chloride [extracellular space] + L-isoleucine [extracellular space] -> 2 Sodium (1+) [cytosol] + Chloride [cytosol] + L-isoleucine [cytosol]

107. transport of Isovaleryl-CoA from mitochondria into cytosol
   Isovaleryl-CoA [mitochondrion] -> Isovaleryl-CoA [cytosol]

108. production of isovalerylcarnitine
   L-Carnitine + Isovaleryl-CoA <-> Coenzyme A + isovaleryl carnitine  (cytosol)

109. transport of isovaleryl carnitine into the extra cellular space
   isovaleryl carnitine [cytosol] -> isovaleryl carnitine [extracellular space]

110. transport of Leucylglycine by the apical PEPT1 amino acid transporters across the brush border cells of the enterocytes of the intestine and renal cells
   proton [extracellular space] + Leucylglycine [extracellular space] -> proton [cytosol] + Leucylglycine [cytosol]

111. transport of Leucylleucine by the apical PEPT1 amino acid transporters across the brush border cells of the enterocytes of the intestine and renal cells
   proton [extracellular space] + Leucylleucine [extracellular space] -> proton [cytosol] + Leucylleucine [cytosol]

112. uptake of linoleic acid by the enterocytes
   Coenzyme A [cytosol] + ATP(4-) [cytosol] + linoleate [extracellular space] -> AMP(2-) [cytosol] + Diphosphate(3-) [cytosol] + linoleic coenzyme A; 9-cis,12-cis-Linoleic CoA [cytosol]

113. transport of L-Lysine into the intestinal cells by ATB0 transporter
   2 Sodium (1+) [extracellular space] + Chloride [extracellular space] + L-lysinium(1+) [extracellular space] -> 2 Sodium (1+) [cytosol] + Chloride [cytosol] + L-lysinium(1+) [cytosol]

114. transport of L-Methionine into the intestinal cells by ATB0 transporter
   2 Sodium (1+) [extracellular space] + Chloride [extracellular space] + L-methionine [extracellular space] -> L-methionine [cytosol] + 2 Sodium (1+) [cytosol] + Chloride [cytosol]

115. release of nicotinamide at the basolateral surface
   Nicotinamide [cytosol] <-> Nicotinamide [extracellular space]

116. transport of nervonylcoa into peroxisomes
   H2O [cytosol] + ATP(4-) [cytosol] + nervonyl CoA; (Z)-Tetracos-15-enoyl CoA [cytosol] -> proton [cytosol] + ADP(3-) [cytosol] + hydrogenphosphate [cytosol] + nervonyl CoA; (Z)-Tetracos-15-enoyl CoA [peroxisome]

117. uptake of octadecanoate (n-C18:0) by the enterocytes, EC 6.2.1.3
   Coenzyme A [cytosol] + ATP(4-) [cytosol] + octadecanoate (n-C18:0) [extracellular space] -> AMP(2-) [cytosol] + Diphosphate(3-) [cytosol] + Stearoyl-CoA (n-C18:0CoA) [cytosol]

118. transport of Stearoyl-CoA from cytosol to peroxisomes
   H2O [cytosol] + ATP(4-) [cytosol] + Stearoyl-CoA (n-C18:0CoA) [cytosol] -> proton [cytosol] + ADP(3-) [cytosol] + hydrogenphosphate [cytosol] + Stearoyl-CoA (n-C18:0CoA) [peroxisome]

119. Transport of octadecenoyl coA into the enterocytes
   2 octadecenoate (n-C18:1); cis-9-Octadecenoate [cytosol] <-> 2 octadecenoate (n-C18:1); cis-9-Octadecenoate [endoplasmic reticulum]

120. uptake of vaccenic acid by cells
   Coenzyme A [cytosol] + ATP(4-) [cytosol] + trans-vaccenate [extracellular space] -> AMP(2-) [cytosol] + Diphosphate(3-) [cytosol] + 11-octadecenoylcoa [cytosol]

121. uptake of octadecenoate by the enterocytes
   Coenzyme A [cytosol] + ATP(4-) [cytosol] + octadecenoate (n-C18:1); cis-9-Octadecenoate [extracellular space] -> AMP(2-) [cytosol] + Diphosphate(3-) [cytosol] + 9-octadecenoyl-CoA; cis-9-Octadecenoyl-CoA [cytosol]

122. uptake of Hexadecanoate by the enterocytes, EC 6.2.1.3
   Coenzyme A [cytosol] + ATP(4-) [cytosol] + Hexadecanoate (n-C16:0) [extracellular space] -> AMP(2-) [cytosol] + Diphosphate(3-) [cytosol] + Palmitoyl-CoA (n-C16:0CoA) [cytosol]

123. transport of palmitoylcoa into peroxisomes
   H2O [cytosol] + ATP(4-) [cytosol] + Palmitoyl-CoA (n-C16:0CoA) [cytosol] -> proton [cytosol] + ADP(3-) [cytosol] + hydrogenphosphate [cytosol] + Palmitoyl-CoA (n-C16:0CoA) [peroxisome]

124. transport of palmitoyl coA into the enterocytes
   Palmitoyl-CoA (n-C16:0CoA) [cytosol] <-> Palmitoyl-CoA (n-C16:0CoA) [endoplasmic reticulum]

125. PCHOLHSTDe
   Phosphatidylcholine [cytosol] -> Phosphatidylcholine [extracellular space]

126. binding of pectins with deoxycholic acid in the intestinal lumen, reducing serum cholsterol levels.
   proton + deoxycholate + pectins -> pectin-deoxycholic acid complex  (extracellular space)

127. binding of pectins with glycocholate in the intestinal lumen, reducing serum cholsterol levels.
   proton + glycocholic acid + pectins -> pectin-glycocholate complex  (extracellular space)

128. Binding of pectins with taurocholate in the intestinal lumen, reducing serum cholsterol levels.
   proton + taurocholic acid + pectins -> pectin-taurocholic acid complex  (extracellular space)

129. transport of L-Phenylalanine into the intestinal cells by ATB0 transporter
   2 Sodium (1+) [extracellular space] + L-phenylalanine [extracellular space] + Chloride [extracellular space] -> L-phenylalanine [cytosol] + 2 Sodium (1+) [cytosol] + Chloride [cytosol]

130. transport of pristanoylcoa from cytosol to peroxisomes.
   H2O [cytosol] + ATP(4-) [cytosol] + Pristanoyl-CoA; 2,6,10,14-tetramethylpentadecanoyl-CoA [cytosol] -> proton [cytosol] + ADP(3-) [cytosol] + hydrogenphosphate [cytosol] + Pristanoyl-CoA; 2,6,10,14-tetramethylpentadecanoyl-CoA [peroxisome]

131. transport of Prolylglycine by the apical PEPT1 amino acid transporters across the brush border cells of the enterocytes of the intestine and renal cells
   proton [extracellular space] + L-Prolinylglycine [extracellular space] -> proton [cytosol] + L-Prolinylglycine [cytosol]

132. transport of L-Proline by the apical IMINO amino acid transporters in kidney and intestine
   2 Sodium (1+) [extracellular space] + L-proline [extracellular space] + Chloride [extracellular space] -> L-proline [cytosol] + 2 Sodium (1+) [cytosol] + Chloride [cytosol]

133. binding of psyllium with glycocholate in the intestinal lumen, reducing serum cholsterol levels.
   glycocholic acid + psyllium -> psillium-glycocholic acid complex  (extracellular space)

134. binding of psyllium with taurocholate in the intestinal lumen, reducing serum cholsterol levels.
   taurocholic acid + psyllium -> psyllium-taurocholic acid complex  (extracellular space)

135. binding of psyllium with taurodeoxycholate in the intestinal lumen, reducing serum cholsterol levels.
   taurodeoxycholate + psyllium -> psyllium-taurodeoxycholic acid complex  (extracellular space)

136. release of riboflavin into the portal blood.
   H2O [cytosol] + ATP(4-) [cytosol] + Riboflavin [cytosol] -> proton [cytosol] + ADP(3-) [cytosol] + hydrogenphosphate [cytosol] + Riboflavin [extracellular space]

137. uptake of Rtotal2 by enterocytes
   Coenzyme A [cytosol] + ATP(4-) [cytosol] + R total 2 position [extracellular space] -> AMP(2-) [cytosol] + Diphosphate(3-) [cytosol] + R total 2 coenzyme A [cytosol]

138. uptake of Rtotal3 by enterocytes
   Coenzyme A [cytosol] + ATP(4-) [cytosol] + R total 3 position [extracellular space] -> AMP(2-) [cytosol] + Diphosphate(3-) [cytosol] + R total 3 Coenzyme A [cytosol]

139. uptake of Rtotal by enterocytes
   Coenzyme A [cytosol] + ATP(4-) [cytosol] + R total [extracellular space] -> AMP(2-) [cytosol] + Diphosphate(3-) [cytosol] + R total Coenzyme A [cytosol]

140. Rtotalcoatx
   R total Coenzyme A [cytosol] <-> R total Coenzyme A [peroxisome]

141. thioesterification of suberyl coa for release into cytosol
   H2O + Suberyl-CoA; octadioyl-CoA -> proton + Coenzyme A + suberic acid  (peroxisome)

142. transport of suberic acid into cytosol (diffusion)
   suberic acid [peroxisome] <-> suberic acid [cytosol]

143. activation of suberic acid for formation of suberyl carnitine
   Coenzyme A + ATP(4-) + suberic acid -> AMP(2-) + Diphosphate(3-) + Suberyl-CoA; octadioyl-CoA  (cytosol)

144. production of suberylcarnitine
   L-Carnitine + Suberyl-CoA; octadioyl-CoA <-> Coenzyme A + suberyl carnitine; octanedioyl carnitine  (cytosol)

145. transport of suberyl carnitine into the extra cellular space
   suberyl carnitine; octanedioyl carnitine [cytosol] -> suberyl carnitine; octanedioyl carnitine [extracellular space]

146. transport of suberyl carnitine into cytosol
   suberyl carnitine; octanedioyl carnitine [peroxisome] <-> suberyl carnitine; octanedioyl carnitine [cytosol]

147. transport of phytanoylcoa from cytosol to peroxisomes.
   H2O [cytosol] + ATP(4-) [cytosol] + phytanoyl-CoA(4-) [cytosol] -> proton [cytosol] + ADP(3-) [cytosol] + hydrogenphosphate [cytosol] + phytanoyl-CoA(4-) [peroxisome]

148. production of sebacoyl carnitine
   L-Carnitine + sebacoylcoa <-> Coenzyme A + sebacoyl carnitine; decanedioyl carnitin  (peroxisome)

149. thioesterification of sebacoylcoa for release into cytosol
   H2O + sebacoylcoa -> proton + Coenzyme A + sebacicacid  (peroxisome)

150. transport of L-Serine into the intestinal cells by ATB0 transporter
   2 Sodium (1+) [extracellular space] + L-serine [extracellular space] + Chloride [extracellular space] -> 2 Sodium (1+) [cytosol] + L-serine [cytosol] + Chloride [cytosol]

151. transport of stearidonylcoa into peroxisomes.
   H2O [cytosol] + ATP(4-) [cytosol] + stearidonoyl-CoA [cytosol] -> proton [cytosol] + ADP(3-) [cytosol] + hydrogenphosphate [cytosol] + stearidonoyl-CoA [peroxisome]

152. production of suberyl carnitine
   L-Carnitine + Suberyl-CoA; octadioyl-CoA <-> Coenzyme A + suberyl carnitine; octanedioyl carnitine  (peroxisome)

153. production of succinyl carnitine
   L-Carnitine + Succinyl-CoA <-> Coenzyme A + succinyl carnitine  (peroxisome)

154. transport of succinyl carnitine into cytosol
   succinyl carnitine [peroxisome] <-> succinyl carnitine [cytosol]

155. transport of succinyl carnitine into the extra cellular space
   succinyl carnitine [cytosol] -> succinyl carnitine [extracellular space]

156. thioesterification of succinyl coa for release into cytosol, EC 3.1.2.3
   H2O + Succinyl-CoA -> proton + Coenzyme A + Succinate  (peroxisome)

157. transport of taurine into the intestinal cells by PAT1
   proton [extracellular space] + Taurine; 2-aminoethanesulfonic acid [extracellular space] -> proton [cytosol] + Taurine; 2-aminoethanesulfonic acid [cytosol]

158. thiamine exit from the neterocytes
   H2O [cytosol] + ATP(4-) [cytosol] + Thiamin [cytosol] -> proton [cytosol] + ADP(3-) [cytosol] + hydrogenphosphate [cytosol] + Thiamin [extracellular space]

159. Transport of L-Threonine into the intestinal cells by ATB0 transporter
   2 Sodium (1+) [extracellular space] + L-threonine [extracellular space] + Chloride [extracellular space] -> 2 Sodium (1+) [cytosol] + L-threonine [cytosol] + Chloride [cytosol]

160. THR3D
   NAD(1-) + L-threonine -> proton + NADH(2-) + L-2-amino-3-oxobutanoic acid  (cytosol)

161. 2AOBUTtm
   L-2-amino-3-oxobutanoic acid [cytosol] <-> L-2-amino-3-oxobutanoic acid [mitochondrion]

162. transport of L-Tryptophan into the intestinal cells by ATB0 transporter
   2 Sodium (1+) [extracellular space] + Chloride [extracellular space] + L-tryptophan [extracellular space] -> 2 Sodium (1+) [cytosol] + Chloride [cytosol] + L-tryptophan [cytosol]

163. uptake of uptake of Hexadecanoate by the enterocytes by the enterocytes
   Coenzyme A [cytosol] + ATP(4-) [cytosol] + tetradecanoate (n-C14:0) [extracellular space] -> AMP(2-) [cytosol] + Diphosphate(3-) [cytosol] + Tetradecanoyl-CoA (n-C14:0CoA) [cytosol]

164. transport of L-Tyrosine into the intestinal cells by ATB0 transporter
   2 Sodium (1+) [extracellular space] + Chloride [extracellular space] + L-tyrosine [extracellular space] -> 2 Sodium (1+) [cytosol] + Chloride [cytosol] + L-tyrosine [cytosol]

165. transport of L-Valine into the intestinal cells by ATB0 transporter
   2 Sodium (1+) [extracellular space] + Chloride [extracellular space] + L-valine [extracellular space] -> 2 Sodium (1+) [cytosol] + Chloride [cytosol] + L-valine [cytosol]

166. efflux of alpha-Tocopherol into the lyphatics in chylomicrons
   H2O [cytosol] + ATP(4-) [cytosol] + (+)-alpha-tocopherol [cytosol] -> proton [cytosol] + ADP(3-) [cytosol] + hydrogenphosphate [cytosol] + (+)-alpha-tocopherol [extracellular space]

167. transport of vit K into lymph
   phylloquinone [cytosol] -> phylloquinone [extracellular space]

168. FACOAE181
   H2O + 9-octadecenoyl-CoA; cis-9-Octadecenoyl-CoA -> proton + Coenzyme A + octadecenoate (n-C18:1); cis-9-Octadecenoate  (mitochondrion)

169. Homoserine deaminase, EC 4.4.1.1
   L-homoserine -> Ammonium + 2-Oxobutanoate  (cytosol)

170. PGAM1 PhosHydro, EC 3.1.3.60
   H2O + Phosphoenolpyruvate -> hydrogenphosphate + pyruvate  (cytosol)

171. phosphate mitochondrial transport via proton symport
   2 proton [cytosol] + hydrogenphosphate [cytosol] -> 2 proton [mitochondrion] + hydrogenphosphate [mitochondrion]

172. gthox export
   Oxidized glutathione [cytosol] <-> Oxidized glutathione [extracellular space]

173. peplys synthesis
   L-lysinium(1+) -> Peptidyl-L-lysine  (nucleus)

174. fatty acid alpha oxidation(2-Hydroxyphytanoyl-CoA)(nad)x
   H2O + NAD(1-) + 2-hydroxyphytanoyl-CoA(4-) -> 2 proton + NADH(2-) + pristanate + formyl-CoA(4-)  (peroxisome)

175. fatty acid activation(C15)x
   Coenzyme A + ATP(4-) + pristanate -> AMP(2-) + Diphosphate(3-) + Pristanoyl-CoA; 2,6,10,14-tetramethylpentadecanoyl-CoA  (peroxisome)

176. fatty acid alpha oxidation(2-Hydroxyphytanoyl-CoA)(nadp)x
   H2O + NADP(-3) + 2-hydroxyphytanoyl-CoA(4-) -> 2 proton + NADPH(-4) + pristanate + formyl-CoA(4-)  (peroxisome)

177. release of nicotinate at the basolateral surface
   Nicotinate; 3-pyridinecarboxylate [cytosol] <-> Nicotinate; 3-pyridinecarboxylate [extracellular space]

178. Transport of Nicotinate
   proton [extracellular space] + Nicotinate; 3-pyridinecarboxylate [extracellular space] -> proton [cytosol] + Nicotinate; 3-pyridinecarboxylate [cytosol]

Boundary reactions, extracellular space, leaves the system: tetradecanoyl carnitine; 3-hydroxy butyryl carnitine; 3-hydroxydodecanoylcarnitine; 3-hydroxydecanoylcarnitine; 3-hydroxyhexadecanoylcarnitine; 3-hydroxy-tetradecanoyl carnitine; sebacoyl carnitine; decanedioyl carnitin; butyryl carnitine; succinyl carnitine; tiglyl carnitine; (E)-2-methylbut-2-enoyl carnitin; adipoyl carnitine; 5-Carboxypentanoyl carnitine; octanoyl carnitine; suberyl carnitine; octanedioyl carnitine; Behenate, Docosanoate; isovaleryl carnitine.

Genes: 100759191, 100766757, 100757832